One subsystem of bin_148 (David-Lee86/min-com-choc), a genome-scale metabolic model of an organism or community that the file does not name: 3 reactions and 4 genes.

1. ATP:nucleoside-phosphate phosphotransferase
   ATP + UMP → ADP + UDP  (cytosol)
   Genes: bin_148_contig9_23685_24422_-

2. ATP:nucleoside-diphosphate phosphatransferase
   ATP + UDP → ADP + UTP  (cytosol)
   Genes: bin_148_contig15_70685_71203_+

3. UTP:ammonia ligase(ADP-forming)
   ATP + UTP + L-glutamine + H2O → 2 H+ + ADP + phosphate + CTP + L-glutamate  (cytosol)
   Genes: (bin_148_contig5_51272_51955_-) or (bin_148_contig5_50323_51270_-)

Genes: bin_148_contig9_23685_24422_-, bin_148_contig5_51272_51955_-, bin_148_contig5_50323_51270_-, bin_148_contig15_70685_71203_+

Subsystem: UTP and CTP de novo biosynthesis